One subsystem of 568813.3 (emmamglass/PATHGENN), a genome-scale metabolic model of Streptococcus suis SC84: 3 reactions and 6 genes.
The model file names no subsystems; reactions are grouped by the subsystem or pathway that their identifiers have in BiGG, VMH, KEGG or MetaCyc, so a group may be only a fragment of its pathway.
The model names genes by KEGG entries, such as ssb:SSUBM407_1686. These are probably homologs, not this organism's own genes.

1. ALAR, EC 5.1.1.1
   L-Alanine ⇌ D-Alanine  (cytosol)
   Genes: ssb:SSUBM407_1686 or ckp:ckrop_1741

2. D-Alanine:poly(ribitol phosphate) ligase (AMP-forming), EC 6.1.1.13
   D-Alanine + (Ribitol phosphate)n + ATP ⇌ O-D-Alanyl-poly(ribitol phosphate) + PPi + AMP + H+  (cytosol)
   Genes: ssb:SSUBM407_1226 or ssb:SSUBM407_1228

3. ALAALAr, EC 6.3.2.4
   ATP + 2 D-Alanine → ADP + Phosphate + H+ + Ala-Ala  (cytosol)
   Genes: ssb:SSUBM407_0605 or sanc:SANR_1182

Subsystem: D-Alanine metabolism